One subsystem of FSW8-bin-3_model_KBase_model (celawson87/reverseEcology), a genome-scale metabolic model of an organism or community that the file does not name: 3 reactions and 3 genes.
The model file names no subsystems; reactions are grouped by the subsystem or pathway that their identifiers have in BiGG, VMH, KEGG or MetaCyc, so a group may be only a fragment of its pathway.

reaction | equation | compartment | EC | gene rule | PMID
1D myo Inositol 1 phosphate phosphohydrolase | H2O + Inositol 1-phosphate → Phosphate + L-Inositol | cytosol_0 | 3.1.3.25 | FSW8-bin-3.genome.CDS.3098 | -
myo inositol hexakisphosphate 4 phosphohydrolase | H2O + Phytate ⇌ Phosphate + H+ + Inositol 1,2,3,5,6-pentakisphosphate | cytosol_0 | 3.1.3.26, 3.1.3.62 | FSW8-bin-3.genome.CDS.2215 or FSW8-bin-3.genome.CDS.2306 | -
1D myo Inositol 4 phosphate phosphohydrolase | H2O + Inositol 4-phosphate → Phosphate + L-Inositol | cytosol_0 | 3.1.3.25 | FSW8-bin-3.genome.CDS.3098 | -

Subsystem: Inositol phosphate metabolism